AGORA 1.03 Peptoniphilus timonensis JC401: Miscellaneous
Organism: Peptoniphilus timonensis JC401
3 reactions and 1 gene.

1. Carboxylic Acid Dissociation
   carbon dioxide + Water <-> proton + Bicarbonate  (cytosol)

2. Inorganic Triphosphatase, EC 3.6.1.25
   Water + triphosphate(5-) -> proton + hydrogenphosphate + Diphosphate  (cytosol)

3. Peroxidase (Multiple Substrates), EC 1.11.1.21, 1.11.1.6, 1.11.1.7
   Hydrogen peroxide + methanol -> formaldehyde + 2 Water  (cytosol)
   Genes: g.24182.CDS.1745